Biotin metabolism in Escherichia coli H263
Subsystem of AGORA2 Escherichia coli H263, a genome-scale metabolic model of Escherichia coli H263, version 2.01. It holds 19 reactions and 11 genes.

- L-alanine + H+ + Pimeloyl-CoA <-> 8-Amino-7-oxononanoate + CO2 + CoA in the cytosol. 8-amino-7-oxononanoate synthase (EC 2.3.1.47), no gene assigned. MetaNetX MNXR733.
- 8-Amino-7-oxononanoate + S-Adenosyl-L-methionine <-> S-Adenosyl-4-methylthio-2-oxobutanoate + 7,8-Diaminononanoate in the cytosol. adenosylmethionine-8-amino-7-oxononanoate transaminase (EC 2.6.1.62), encoded by 656390.3.512.peg. MetaNetX MNXR700.
- ATP + CO2 + 7,8-Diaminononanoate -> ADP + Dethiobiotin + 3 H+ + phosphate in the cytosol. dethiobiotin synthase (EC 6.3.3.3), encoded by 656390.3.2104.peg or 656390.3.515.peg. MetaNetX MNXR1455.
- S-Adenosyl-L-methionine + Dethiobiotin + Sulfur -> Biotin + 5-Deoxyadenosine + H+ + L-methionine in the cytosol. Biotin synthase (EC 2.8.1.6), no gene assigned. MetaNetX MNXR81823.
- Biotin amide + H2O <-> Biotin + Ammonium in the cytosol. Biotin-amide amidohydrolase, encoded by WP_001298411.1 or ERLG_RS03215.
- d-biotin d-sulfoxide + H+ + NADH -> Biotin + H2O + NAD+ in the cytosol. Biotin sulfoxide reductase (EC 1.-.-.-), encoded by ERLG_RS05470. MetaNetX MNXR26767.
- d-biotin d-sulfoxide + H+ + NADPH -> Biotin + H2O + NADP+ in the cytosol. Biotin sulfoxide reductase (EC 1.-.-.-), encoded by ERLG_RS05470. MetaNetX MNXR26768.
- Holocarboxylase (biotin covalent bound to Lys residue of apoC) + ATP + Bicarbonate -> ADP + Carboxybiotin-carboxyl-carrier protein + H+ + phosphate in the cytosol. biotin-carboxyl-carrier-protein:carbon-dioxide ligase (ADP-forming), encoded by (ERLG_RS19610 and ERLG_RS00510 and unknown gene and ERLG_RS19605) or WP_000815578.1.
- Biocytin + H2O -> Biotin + L-lysine in the cytosol. Biotinidase (Biotin) (EC 3.5.1.12), encoded by WP_001298411.1 or ERLG_RS03215. MetaNetX MNXR96331.
- S-Adenosyl-L-methionine + Malonyl-CoA -> S-Adenosyl-L-homocysteine + Malonyl-CoA methyl ester in the cytosol. Malonyl-CoA methyltransferase BioC (EC 2.1.1.197), no gene assigned.
- H+ + Malonyl-[acyl-carrier protein] + Malonyl-CoA methyl ester -> 3-ketoglutaryl-ACP methyl ester + CO2 + CoA in the cytosol. Malonyl-CoA condensation catalyzed by FabH, no gene assigned.
- 3-ketoglutaryl-ACP methyl ester + H+ + NADPH -> 3-hydroxyglutaryl-ACP methyl ester + NADP+ in the cytosol. 3-ketoacyl-ACP-reductase (FabG), no gene assigned.
- 3-hydroxyglutaryl-ACP methyl ester -> Enoylglutaryl-ACP methyl ester + H2O in the cytosol. 3-hydroxyacyl-ACP-dehydratase (FabZ), no gene assigned.
- Enoylglutaryl-ACP methyl ester + H+ + NADPH -> Glutaryl-ACP methyl ester + NADP+ in the cytosol. Enoyl-ACP-reductase (FabI), no gene assigned.
- Glutaryl-ACP methyl ester + H+ + Malonyl-[acyl-carrier protein] -> 3-ketopimeloyl-ACP methyl ester + acyl carrier protein + CO2 in the cytosol. Glutaryl-ACP condensation catalyzed by FabB or FabF, no gene assigned.
- 3-ketopimeloyl-ACP methyl ester + H+ + NADPH -> 3-hydroxypimeloyl-ACP methyl ester + NADP+ in the cytosol. 3-ketoacyl-ACP-reductase (FabG), no gene assigned.
- 3-hydroxypimeloyl-ACP methyl ester -> Enoylpimeloyl-ACP methyl ester + H2O in the cytosol. 3-hydroxyacyl-ACP-dehydratase (FabZ), no gene assigned.
- Enoylpimeloyl-ACP methyl ester + H+ + NADPH -> NADP+ + Pimeloyl-ACP methyl ester in the cytosol. Enoyl-ACP-reductase (FabI), no gene assigned.
- H2O + Pimeloyl-ACP methyl ester -> H+ + methanol + Pimeloyl-ACP in the cytosol. Cleavage of ester from pimeloyl-ACP methyl ester (BioH) (EC 3.1.1.85), encoded by 656390.3.4184_4.peg.

Genes: 656390.3.512.peg, WP_001298411.1, ERLG_RS03215, ERLG_RS05470, ERLG_RS19610, ERLG_RS00510, ERLG_RS19605, WP_000815578.1, 656390.3.2104.peg, 656390.3.515.peg, 656390.3.4184_4.peg